KBase model GCF_000020485.1: Valine, leucine and isoleucine biosynthesis
Organism: Halothermothrix orenii H 168
9 reactions and 8 genes.
The model file names no subsystems; reactions are grouped by the subsystem or pathway that their identifiers have in BiGG, VMH, KEGG or MetaCyc, so a group may be only a fragment of its pathway.

1. acetyl-CoA:3-methyl-2-oxobutanoate C-acetyltransferase (thioester-hydrolysing, carboxymethyl-forming), EC 2.3.3.13, 4.1.3.12
   H2O + Acetyl-CoA + 3-Methyl-2-oxobutanoate → CoA + H+ + 2-Isopropylmalate  (cytosol)
   Genes: HORE_RS05685

2. 2-Isopropylmalate hydro-lyase, EC 4.2.1.33
   2-Isopropylmalate ⇌ H2O + 2-Isopropylmaleate  (cytosol)
   Genes: HORE_RS05695 or HORE_RS05690 or (HORE_RS05695 and HORE_RS05690)

3. 3-Isopropylmalate hydro-lyase, EC 4.2.1.33
   3-Isopropylmalate ⇌ H2O + 2-Isopropylmaleate  (cytosol)
   Genes: HORE_RS05695 or HORE_RS05690 or (HORE_RS05695 and HORE_RS05690)

4. (S)-2-Aceto-2-hydroxybutanoate:NADP+ oxidoreductase (isomerizing), EC 1.1.1.86, 5.4.99.3
   2-Aceto-2-hydroxybutanoate ⇌ (R)-3-Hydroxy-3-methyl-2-oxopentanoate  (cytosol)
   Genes: HORE_RS05680

5. (R)-2,3-Dihydroxy-3-methylpentanoate:NADP+ oxidoreductase (isomerizing), EC 1.1.1.86
   NADP + 2,3-Dihydroxy-3-methylvalerate ⇌ NADPH + H+ + (R)-3-Hydroxy-3-methyl-2-oxopentanoate  (cytosol)
   Genes: HORE_RS05680

6. 3-Isopropylmalate:NAD+ oxidoreductase, EC 1.1.1.85
   NAD + 3-Isopropylmalate ⇌ NADH + H+ + 2-isopropyl-3-oxosuccinate  (cytosol)
   Genes: HORE_RS05700

7. L-Isoleucine:NAD+ oxidoreductase(deaminating), EC 1.4.1.9
   H2O + NAD + L-Isoleucine ⇌ NADH + NH3 + H+ + 3MOP  (cytosol)
   Genes: HORE_RS03580 and HORE_RS03590

8. (R)-2,3-Dihydroxy-3-methylpentanoate hydro-lyase, EC 4.2.1.9
   2,3-Dihydroxy-3-methylvalerate → H2O + 3MOP  (cytosol)
   Genes: HORE_RS05665

9. (R)-2,3-Dihydroxy-3-methylbutanoate:NADP+ oxidoreductase (isomerizing), EC 1.1.1.86
   NADP + 2,3-Dihydroxy-isovalerate ⇌ NADPH + H+ + 2-Oxo-3-hydroxyisovalerate  (cytosol)
   Genes: HORE_RS05680

Genes: HORE_RS05685, HORE_RS05680, HORE_RS05695, HORE_RS05690, HORE_RS05700, HORE_RS03580, HORE_RS03590, HORE_RS05665